One subsystem of AGORA2 Escherichia coli N1, a genome-scale metabolic model of Escherichia coli N1, version 2.01: 3 reactions and 9 genes.

reaction | equation | compartment | EC | gene rule | PMID
Superoxide Dismutase | 2 proton + 2 superoxide → Hydrogen peroxide + O2 | cytosol | 1.15.1.1 | ECN1_RS03380 or ECN1_RS14715 or ECN1_RS14760 or WP_001297064.1 or WP_001296937.1 | -
hydrogen peroxide reductase (thioredoxin) | Hydrogen peroxide + Reduced thioredoxin → 2 Water + Oxidized thioredoxin | cytosol | 1.11.1.7 | ECN1_RS04020 | -
Hydrogen-Peroxide:Hydrogen-Peroxide Oxidoreductase Ec:1.11.1.6 | 2 Hydrogen peroxide → 2 Water + O2 | cytosol | 1.11.1.6 | (ECN1_RS03190 or ECN1_RS16725 or ECN1_RS14340) or (ECN1_RS03190 or ECN1_RS14340 or ECN1_RS16725) | -

Subsystem: ROS detoxification